Fermentations: Mixed acid in Staphylococcus aureus subsp. aureus N315
Subsystem of Staphylococcus_aureus_subsp._aureus_N315_SEED_model (yw595/SEED), a genome-scale metabolic model of Staphylococcus aureus subsp. aureus N315. It holds 3 reactions and 5 genes.

1. ATP:acetate phosphotransferase (rxn00225_2), EC 2.7.2.15
   ATP + Acetate + H+ <=> ADP + Acetylphosphate  (cytosol)
   Genes: peg.1583

2. Ethanol:NAD+ oxidoreductase (rxn00543_2), EC 1.1.1.1
   NAD + Ethanol <=> NADH + H+ + Acetaldehyde  (cytosol)
   Genes: (peg.146) or (peg.2245) or (peg.2601) or (peg.577)

3. acetaldehyde:NAD+ oxidoreductase (CoA-acetylating) (rxn00171_2), EC 1.2.1.10
   NAD + CoA + Acetaldehyde <=> NADH + Acetyl-CoA + H+  (cytosol)
   Genes: peg.146